Skeletal Muscle ['T3(81427)'] (ACabbia/tissueModels-distance): Transport, Endoplasmic Reticular
Organism: an organism or community that the file does not name
61 reactions and 7 genes.
The model file names no subsystems; reactions are grouped by the subsystem or pathway that their identifiers have in BiGG, VMH, KEGG or MetaCyc, so a group may be only a fragment of its pathway.

1. glucuronidated compound transport
   5alpha-Dihydrotestosterone glucuronide [cytoplasm] ⇌ 5alpha-Dihydrotestosterone glucuronide [endoplasmic reticulum]

2. 5 alpha dihydrotesterone intracellular transport
   17beta-hydroxy-5alpha-androstan-3-one [endoplasmic reticulum] ⇌ 17beta-hydroxy-5alpha-androstan-3-one [cytoplasm]

3. cholesterol precursor intracellular transport
   cholesta-5,7-dien-3beta-ol [endoplasmic reticulum] ⇌ cholesta-5,7-dien-3beta-ol [cytoplasm]

4. acetyl-coa transport
   acetyl-CoA(4-) [cytoplasm] ⇌ acetyl-CoA(4-) [endoplasmic reticulum]
   Genes: HGNC:95

5. glucuronidated compound transport (ER)
   androsterone 3-glucosiduronic acid [cytoplasm] ⇌ androsterone 3-glucosiduronic acid [endoplasmic reticulum]

6. androsterone intracellular transport
   androsterone [endoplasmic reticulum] ⇌ androsterone [cytoplasm]

7. intracellular transport
   arachidonate [cytoplasm] ⇌ arachidonate [endoplasmic reticulum]

8. Asn-X-Ser/Thr transport (from ER to lysosome)
   protein-linked asparagine residue (N-glycosylation site) [endoplasmic reticulum] ⇌ protein-linked asparagine residue (N-glycosylation site) [lysosome]

9. ADP/ATP transporter, endoplasmic reticulum, EC 2.7.4.6
   ADP(3-) [endoplasmic reticulum] + ATP(4-) [cytoplasm] ⇌ ADP(3-) [cytoplasm] + ATP(4-) [endoplasmic reticulum]

10. AMP/ATP transporter, endoplasmic reticulum
   AMP(2-) [endoplasmic reticulum] + ATP(4-) [cytoplasm] ⇌ AMP(2-) [cytoplasm] + ATP(4-) [endoplasmic reticulum]

11. ceramide transport protein
   N-acylsphingosine [cytoplasm] ⇌ N-acylsphingosine [endoplasmic reticulum]
   Genes: HGNC:2205

12. ceramide transport protein
   D-glucosyl-N-acylsphingosine [cytoplasm] ⇌ D-glucosyl-N-acylsphingosine [endoplasmic reticulum]
   Genes: HGNC:2205

13. CO2 endoplasmic reticular transport via diffusion
   CO2 [cytoplasm] ⇌ CO2 [endoplasmic reticulum]

14. COA transporter, endoplasmic reticulum
   coenzyme A(4-) [cytoplasm] ⇌ coenzyme A(4-) [endoplasmic reticulum]

15. diacylglycerol ER export
   diglyceride [endoplasmic reticulum] → diglyceride [cytoplasm]

16. estradiol intracellular transport
   17beta-estradiol [endoplasmic reticulum] ⇌ 17beta-estradiol [cytoplasm]

17. estrone intracellular transport
   Estrone cytosol [endoplasmic reticulum] ⇌ Estrone cytosol [cytoplasm]

18. FADH2 transporter, endoplasmic reticulum
   FADH2(2-) [cytoplasm] → FADH2(2-) [endoplasmic reticulum]

19. FAD transporter, endoplasmic reticulum
   FAD [endoplasmic reticulum] → FAD [cytoplasm]

20. FOR transporter, endoplasmic reticulum
   formate [cytoplasm] ⇌ formate [endoplasmic reticulum]

21. glucose 6-phosphate endoplasmic reticular transport via diffusion
   D-glucopyranose 6-phosphate(2-) [cytoplasm] ⇌ D-glucopyranose 6-phosphate(2-) [endoplasmic reticulum]
   Genes: HGNC:4061

22. glucosaminyl-acylphosphatidylinositol ER flippase
   N-acetyl-D-glucosaminylphosphatidylinositol [cytoplasm] → N-acetyl-D-glucosaminylphosphatidylinositol [endoplasmic reticulum]

23. glucose transport, endoplasmic reticulum
   D-glucopyranose [cytoplasm] ⇌ D-glucopyranose [endoplasmic reticulum]

24. glucuronate endoplasmic reticular transport
   D-glucuronate [cytoplasm] → D-glucuronate [endoplasmic reticulum]

25. intracellular transport
   L-glutamate(1-) [cytoplasm] ⇌ L-glutamate(1-) [endoplasmic reticulum]

26. glutathione transport via diffusion
   glutathionate(1-) [cytoplasm] ⇌ glutathionate(1-) [endoplasmic reticulum]

27. L-gulonate endoplasmic reticular export
   L-gulonate [endoplasmic reticulum] → L-gulonate [cytoplasm]

28. H2O endoplasmic reticulum transport
   H2O [cytoplasm] ⇌ H2O [endoplasmic reticulum]

29. palmitate ER export
   palmitate [endoplasmic reticulum] → palmitate [cytoplasm]

30. H transporter, endoplasmic reticulum
   H+ [cytoplasm] ⇌ H+ [endoplasmic reticulum]

31. leukotriene intracellular transport
   leukotriene A4(1-) [cytoplasm] ⇌ leukotriene A4(1-) [endoplasmic reticulum]

32. leukotriene intracellular transport
   leukotriene D4 [cytoplasm] ⇌ leukotriene D4 [endoplasmic reticulum]

33. mannose efflux from endoplasmic reticulum
   D-mannose [endoplasmic reticulum] → D-mannose [cytoplasm]

34. NADPH transporter, endoplasmic reticulum
   NADPH(4-) [cytoplasm] → NADPH(4-) [endoplasmic reticulum]

35. NADP transporter, endoplasmic reticulum
   NADP(3-) [endoplasmic reticulum] → NADP(3-) [cytoplasm]

36. O2  transport, endoplasmic reticulum
   dioxygen [cytoplasm] ⇌ dioxygen [endoplasmic reticulum]

37. phosphatidylethanolamine scramblase
   phosphatidylethanolamine [cytoplasm] ⇌ phosphatidylethanolamine [endoplasmic reticulum]

38. phosphate transport, endoplasmic reticulum
   phosphate [endoplasmic reticulum] ⇌ phosphate [cytoplasm]
   Genes: HGNC:4061

39. Diphosphate transporter, endoplasmic reticulum
   diphosphate(3-) [cytoplasm] ⇌ diphosphate(3-) [endoplasmic reticulum]

40. Utilized transport
   phosphate [endoplasmic reticulum] + diphosphate(3-) [cytoplasm] ⇌ phosphate [cytoplasm] + diphosphate(3-) [endoplasmic reticulum]

41. glucuronidated compound transport
   testosterone 17-glucosiduronic acid [cytoplasm] ⇌ testosterone 17-glucosiduronic acid [endoplasmic reticulum]

42. testosterone intracellular transport
   testosterone [endoplasmic reticulum] ⇌ testosterone [cytoplasm]

43. lipid, flip-flop intracellular transport
   7alpha,12alpha-dihydroxycholest-4-en-3-one [cytoplasm] ⇌ 7alpha,12alpha-dihydroxycholest-4-en-3-one [endoplasmic reticulum]

44. 27 trihydroxy cholesterol transport
   7alpha,26-dihydroxycholesterol [endoplasmic reticulum] ⇌ 7alpha,26-dihydroxycholesterol [cytoplasm]

45. Postulated transport reaction
   aldehydo-N-acetyl-D-mannosamine [endoplasmic reticulum] → aldehydo-N-acetyl-D-mannosamine [extracellular space]

46. Postulated transport reaction
   N-[(R)-pantothenoyl]-L-cysteinate [cytoplasm] ⇌ N-[(R)-pantothenoyl]-L-cysteinate [mitochondrion]

47. Transport reaction
   3alpha,7alpha-dihydroxy-5beta-cholestan-26-oic acid [cytoplasm] → 3alpha,7alpha-dihydroxy-5beta-cholestan-26-oic acid [endoplasmic reticulum]

48. Transport reaction
   3alpha,7alpha,12alpha-trihydroxy-5beta-cholestan-26-oic acid [cytoplasm] → 3alpha,7alpha,12alpha-trihydroxy-5beta-cholestan-26-oic acid [endoplasmic reticulum]

49. Transport reaction
   linoleoyl-CoA [cytoplasm] ⇌ linoleoyl-CoA [endoplasmic reticulum]

50. ATP-binding Cassette (ABC) TCDB:3.A.1.208.8
   taurolithocholic acid sulfate(2-) [cytoplasm] + ATP(4-) [cytoplasm] + H2O [cytoplasm] → taurolithocholic acid sulfate(2-) [extracellular space] + ADP(3-) [cytoplasm] + H+ [cytoplasm] + phosphate [cytoplasm]
   Genes: HGNC:51

51. Utilized transport
   gamma-linolenoyl-CoA(4-) [cytoplasm] ⇌ gamma-linolenoyl-CoA(4-) [endoplasmic reticulum]

52. transport of Farnesyl diphosphate into the endoplasmic reticulum
   2-trans,6-trans-farnesyl diphosphate(3-) [cytoplasm] ⇌ 2-trans,6-trans-farnesyl diphosphate(3-) [endoplasmic reticulum]

53. UDPGlcA endoplasmic reticulum transport via UMP antiport
   UDP-alpha-D-glucuronate(3-) [endoplasmic reticulum] + UMP(2-) [cytoplasm] ⇌ UDP-alpha-D-glucuronate(3-) [cytoplasm] + UMP(2-) [endoplasmic reticulum]
   Genes: HGNC:20800

54. UDP-Glc endoplasmic reticulum transport via CMP antiport
   UDP-D-glucose(2-) [cytoplasm] + UMP(2-) [endoplasmic reticulum] ⇌ UDP-D-glucose(2-) [endoplasmic reticulum] + UMP(2-) [cytoplasm]

55. Drug/Metabolite Transporter (DMT) TCDB:2.A.7.12.7
   UDP-N-acetyl-alpha-D-glucosamine(2-) [cytoplasm] + UMP(2-) [endoplasmic reticulum] → UDP-N-acetyl-alpha-D-glucosamine(2-) [endoplasmic reticulum] + UMP(2-) [cytoplasm]
   Genes: HGNC:11023

56. Mitochondrial Carrier (MC) TCDB:2.A.29.8.3
   O-acetyl-L-carnitine [endoplasmic reticulum] + (R)-carnitine [cytoplasm] ⇌ O-acetyl-L-carnitine [cytoplasm] + (R)-carnitine [endoplasmic reticulum]
   Genes: HGNC:1421

57. Facilitated diffusion
   (R)-carnitine [cytoplasm] + O-palmitoyl-L-carnitine [endoplasmic reticulum] ⇌ (R)-carnitine [endoplasmic reticulum] + O-palmitoyl-L-carnitine [cytoplasm]

58. Facilitated diffusion
   (R)-carnitine [cytoplasm] + O-palmitoleoylcarnitine [endoplasmic reticulum] ⇌ (R)-carnitine [endoplasmic reticulum] + O-palmitoleoylcarnitine [cytoplasm]

59. Facilitated diffusion
   (R)-carnitine [cytoplasm] + O-linoelaidylcarnitine [endoplasmic reticulum] ⇌ (R)-carnitine [endoplasmic reticulum] + O-linoelaidylcarnitine [cytoplasm]

60. Utilized transport
   (R)-carnitine [endoplasmic reticulum] + linoleate [cytoplasm] ⇌ (R)-carnitine [cytoplasm] + linoleate [endoplasmic reticulum]

61. Utilized transport
   (R)-carnitine [endoplasmic reticulum] + palmitoleate [cytoplasm] ⇌ (R)-carnitine [cytoplasm] + palmitoleate [endoplasmic reticulum]